Glycerolipid metabolism in Shewanella baltica OS678
Subsystem of KBase model GCF_000178875.2, a genome-scale metabolic model of Shewanella baltica OS678. It holds 4 reactions and 7 genes.
The model file names no subsystems; reactions are grouped by the subsystem or pathway that their identifiers have in BiGG, VMH, KEGG or MetaCyc, so a group may be only a fragment of its pathway.

- NAD + Glycerol <=> NADH + H+ + Glycerone in the cytosol. glycerol:NAD+ 2-oxidoreductase (EC 1.1.1.6), encoded by SBAL678_RS28565.
- ATP + Glycerol <=> ADP + H+ + Glycerol-3-phosphate in the cytosol. ATP:glycerol 3-phosphotransferase (EC 2.7.1.30), encoded by glpK [SBAL678_RS25425].
- NAD + Glycerol <=> NADH + H+ + D-Glyceraldehyde in the cytosol. Glycerol:NAD+ oxidoreductase (EC 1.1.1.-, 1.1.1.1, 1.1.1.21), encoded by yiaY [SBAL678_RS30235] and kdnB [SBAL678_RS35770] and adhE [SBAL678_RS33330].
- H2O + NAD + D-Glyceraldehyde => NADH + 2 H+ + Glycerate in the cytosol. D-Glyceraldehyde:NAD+ oxidoreductase (EC 1.2.1.3), encoded by SBAL678_RS28670 and exaC [SBAL678_RS24670].

Genes: SBAL678_RS28565, glpK, yiaY, kdnB, adhE, SBAL678_RS28670, exaC